L-selenocysteine biosynthesis I (bacteria) in Pseudomonas putida KT2440
Subsystem of Generated from BioCyc Pathway/Genome Database (SystemsBioinformatics/pub-data), a genome-scale metabolic model of Pseudomonas putida KT2440. It holds 3 reactions and 3 genes.

- selenide + ATP + H2O => selenophosphate + AMP + phosphate in the CCO-CYTOSOL. 2.7.9.3-RXN, encoded by PP_0823. BIOCYC: 2.7.9.3-RXN
- an L-seryl-[tRNAsec] + selenophosphate => an L-selenocysteinyl-[tRNAsec] + phosphate in the CCO-CYTOSOL. 2.9.1.1-RXN, encoded by PP_0493. BIOCYC: 2.9.1.1-RXN
- a tRNAsec + L-serine + ATP => an L-seryl-[tRNAsec] + AMP + diphosphate in the CCO-CYTOSOL. RXN0-2161 (EC 6.1.1.11), encoded by PP_4000. BIOCYC: RXN0-2161